One subsystem of KBase model GCF_001007935.1, a genome-scale metabolic model of Nitrosomonas communis: 4 reactions and 8 genes.
The model file names no subsystems; reactions are grouped by the subsystem or pathway that their identifiers have in BiGG, VMH, KEGG or MetaCyc, so a group may be only a fragment of its pathway.

1. Biotin synthase, EC 2.8.1.6
   S-Adenosyl-L-methionine + S + Dethiobiotin → L-Methionine + H+ + BIOT + 5'-Deoxyadenosine  (cytosol)
   Genes: AAW31_RS05655

2. 2C-methyl-D-erythritol 2,4 cyclodiphosphate dehydratase
   NADH + H+ + 2-C-methyl-D-erythritol2-4-cyclodiphosphate → H2O + NAD + 1-Hydroxy-2-methyl-2-butenyl 4-diphosphate  (cytosol)
   Genes: AAW31_RS00820

3. thiazole phosphate synthesis
   ATP + L-Tyrosine + L-Cysteine + 1-deoxy-D-xylulose5-phosphate → H2O + CO2 + PPi + AMP + L-Alanine + 2 H+ + 4-Methyl-5--2-phosphoethyl-thiazole + 4-Hydroxy-benzylalcohol  (cytosol)
   Genes: AAW31_RS03635 and AAW31_RS07535 and AAW31_RS07990 and AAW31_RS11820 and AAW31_RS07560 and AAW31_RS11825

4. S-adenosylmethione:2-demethylmenaquinone methyltransferase
   S-Adenosyl-L-methionine + 2-Demethylmenaquinone 8 → S-Adenosyl-homocysteine + H+ + Menaquinone 8  (cytosol)

Subsystem: Cofactor and Prosthetic Group Biosynthesis